AGORA2 Yersinia pseudotuberculosis B 7194: Galactose metabolism
Organism: Yersinia pseudotuberculosis B 7194
13 reactions and 18 genes.

reaction | equation | compartment | EC | gene rule | PMID
6PGALSZ2i: 6-phospho-beta-galactosidase | H2O + Lactose 6-phosphate <=> 6-Phospho-D-galactose + beta D-glucose | cytosol | 3.2.1.85 | QZ34_RS05510 | -
GAL6PI: galactose-6-phosphate isomerase | 6-Phospho-D-galactose <=> D-Tagatose 6-phosphate | cytosol | 5.3.1.26 | QZ34_RS00510 or araA | -
PBGPGH: 6-Phospho-beta-D-galactoside 6-phosphogalactohydrolase | 6-Phospho-beta-D-galactoside + H2O <=> 6-Phospho-D-galactose + H+ + alcohol | cytosol | - | QZ34_RS05510 | -
KLGH: 3-Ketolactose galactohydrolase | 3-Ketolactose + H2O <=> 3-Keto-beta-D-galactose + beta D-glucose | cytosol | - | EL213_RS04380 or QZ34_RS05515 or QZ34_RS12015 | -
DDPGALA: 2-dehydro-3-deoxy-6-phosphogalactonate aldolase | 2-Dehydro-3-deoxy-D-galactonate 6-phosphate <=> Glyceraldehyde 3-phosphate + Pyruvate | cytosol | 4.1.2.21 | QZ34_RS10775 | -
TGBPA: Tagatose-bisphosphate aldolase | D-Tagatose 1,6-biphosphate <=> Dihydroxyacetone phosphate + Glyceraldehyde 3-phosphate | cytosol | 4.1.2.40 | QZ34_RS05560 | -
LACZ: b-galactosidase | H2O + Lactose => D-Galactose + D-glucose | cytosol | 3.2.1.23 | (EL213_RS04380 or QZ34_RS05515 or QZ34_RS12015) or (QZ34_RS12015 or EL213_RS04380 or QZ34_RS05515) | -
GALK: Galactokinase | ATP + D-Galactose => ADP + D-galactopyranose 1-phosphate + H+ | cytosol | 2.7.1.6 | galK or QZ34_RS10240 | -
GALT: Galactose-1-Phosphate Uridylyltransferase | D-galactopyranose 1-phosphate + H+ + UTP <=> Diphosphate + UDP-D-galactose(2-) | cytosol | 2.7.7.10, 2.7.7.64 | galT or QZ34_RS10235 | -
UDPG4E: UDPglucose 4-Epimerase | UDPglucose <=> UDP-D-galactose(2-) | cytosol | 5.1.3.2 | QZ34_RS10230 or WP_032466164.1 | -
UGLT: UDPglucose-Hexose-1-Phosphate Uridylyltransferase | D-galactopyranose 1-phosphate + UDPglucose <=> D-Glucose 1-phosphate + UDP-D-galactose(2-) | cytosol | 2.7.7.12 | - | -
GALU: UTP-Glucose-1-Phosphate Uridylyltransferase | D-Glucose 1-phosphate + H+ + UTP <=> Diphosphate + UDPglucose | cytosol | 2.7.7.9 | galU or galU or QZ34_RS03485 or QZ34_RS03490 | -
LHAH: 1,4-Lactone hydroxyacylhydrolase | 1,4-Lactone + H2O <=> 4-Hydroxyacid + H+ | cytosol | - | arfB | -

Genes: QZ34_RS05510, QZ34_RS10775, QZ34_RS00510, araA, galK, QZ34_RS10240, galT, QZ34_RS10235, galU, QZ34_RS03485, QZ34_RS03490, EL213_RS04380, QZ34_RS05515, QZ34_RS12015, arfB, QZ34_RS05560, QZ34_RS10230, WP_032466164.1